Urea cycle in Streptococcus agalactiae FSL S3 102
Subsystem of AGORA2 Streptococcus agalactiae FSL S3 102, a genome-scale metabolic model of Streptococcus agalactiae FSL S3 102, version 2.01. It holds 5 reactions and 5 genes.

- L-Glutamate 5-semialdehyde → 1-Pyrroline-5-carboxylate + H2O + H+ in the cytosol. L-Glutamate 5-Semialdehyde Dehydratase (Spontaneous), no gene assigned. Rhea 28237; KEGG R03314; MetaNetX MNXR99897.
- L-arginine + Glycine ⇌ guanidinoacetic acid + Ornithine in the cytosol. Glycine Amidinotransferase, Cytosolic (EC 2.1.4.1), encoded by SAG0040_RS11800 or SAG0040_RS16450 or fsa. MetaNetX MNXR100312.
- Carbamoyl phosphate + Ornithine ⇌ L-citrulline + H+ + phosphate in the cytosol. ornithine carbamoyltransferase (EC 2.1.3.3), encoded by 1154798.3.411_21.peg or 1154798.3.477_21.peg. MetaNetX MNXR51003.
- H+ + Ornithine → CO2 + Putrescine in the cytosol. Ornithine Decarboxylase (EC 4.1.1.17), no gene assigned. Rhea 22967; KEGG R00670; MetaNetX MNXR102209.
- S-Adenosylmethioninamine + Putrescine → 5-Methylthioadenosine + H+ + Spermidine in the cytosol. Spermidine Synthase (EC 2.5.1.16), no gene assigned. KEGG R01920; MetaNetX MNXR95860.

Genes: SAG0040_RS11800, SAG0040_RS16450, fsa, 1154798.3.411_21.peg, 1154798.3.477_21.peg